Cardiolipin Biosynthesis CL(22:5(7Z,10Z,13Z,16Z,19Z)/16:1(9Z)/20:4(5Z,8Z,11Z,14Z)/20:2(11Z,14Z)) (SMP0689993)

Organism: Rattus norvegicus
Category: Metabolite Pathway / Metabolic

Description
Cardiolipin (CL) is an important component of the inner mitochondrial membrane where it constitutes about 20% of the total lipid composition. It is essential for the optimal function of numerous enzymes that are involved in mitochondrial energy metabolism (Wikipedia). Cardiolipin biosynthesis occurs mainly in the mitochondria, but there also exists an alternative synthesis route for CDP-diacylglycerol that takes place in the endoplasmic reticulum. This second route may supplement this pathway. All membrane-localized enzymes are coloured dark green in the image. First, dihydroxyacetone phosphate (or glycerone phosphate) from glycolysis is used by the cytosolic enzyme glycerol-3-phosphate dehydrogenase [NAD(+)] to synthesize sn-glycerol 3-phosphate. Second, the mitochondrial outer membrane enzyme glycerol-3-phosphate acyltransferase esterifies an acyl-group to the sn-1 position of sn-glycerol 3-phosphate to form 1-acyl-sn-glycerol 3-phosphate (lysophosphatidic acid or LPA). Third, the enzyme 1-acyl-sn-glycerol-3-phosphate acyltransferase converts LPA into phosphatidic acid (PA or 1,2-diacyl-sn-glycerol 3-phosphate) by esterifying an acyl-group to the sn-2 position of the glycerol backbone. PA is then transferred to the inner mitochondrial membrane to continue cardiolipin synthesis. Fourth, magnesium-dependent phosphatidate cytidylyltransferase catalyzes the conversion of PA into CDP-diacylglycerol. Fifth, CDP-diacylglycerol--glycerol-3-phosphate 3-phosphatidyltransferase synthesizes phosphatidylglycerophosphate (PGP). Sixth, phosphatidylglycerophosphatase and protein-tyrosine phosphatase dephosphorylates PGP to form phosphatidylglycerol (PG). Last, cardiolipin synthase catalyzes the synthesis of cardiolipin by transferring a phosphatidyl group from a second CDP-diacylglycerol to PG. It requires a divalent metal cation cofactor.

References
PMID 15057822, PMID 22673903, PMID 15489334, PMID 15632090